Cardiolipin Biosynthesis CL(i-13:0/i-16:0/a-21:0/i-14:0) (SMP0058267, PW059192)

Organism: Homo sapiens
Category: Disease

Description
Cardiolipin (CL) is an important component of the inner mitochondrial membrane where it constitutes about 20% of the total lipid composition. It is essential for the optimal function of numerous enzymes that are involved in mitochondrial energy metabolism. (Wikipedia) Cardiolipin biosynthesis occurs mainly in the mitochondria, but there also exists an alternative synthesis route for CDP-diacylglycerol that takes place in the endoplasmic reticulum. This second route may supplement this pathway. All membrane-localized enzymes are coloured dark green in the image. First, dihydroxyacetone phosphate (or glycerone phosphate) from glycolysis is used by the cytosolic enzyme glycerol-3-phosphate dehydrogenase [NAD(+)] to synthesize sn-glycerol 3-phosphate. Second, the mitochondrial outer membrane enzyme glycerol-3-phosphate acyltransferase esterifies an acyl-group to the sn-1 position of sn-glycerol 3-phosphate to form 1-acyl-sn-glycerol 3-phosphate (lysophosphatidic acid or LPA). Third, the enzyme 1-acyl-sn-glycerol-3-phosphate acyltransferase converts LPA into phosphatidic acid (PA or 1,2-diacyl-sn-glycerol 3-phosphate) by esterifying an acyl-group to the sn-2 position of the glycerol backbone. PA is then transferred to the inner mitochondrial membrane to continue cardiolipin synthesis. Fourth, magnesium-dependent phosphatidate cytidylyltransferase catalyzes the conversion of PA into CDP-diacylglycerol. Fifth, CDP-diacylglycerol--glycerol-3-phosphate 3-phosphatidyltransferase synthesizes phosphatidylglycerophosphate (PGP). Sixth, phosphatidylglycerophosphatase and protein-tyrosine phosphatase dephosphorylates PGP to form phosphatidylglycerol (PG). Last, cardiolipin synthase catalyzes the synthesis of cardiolipin by transferring a phosphatidyl group from a second CDP-diacylglycerol to PG. It requires a divalent metal cation cofactor. Newly synthesized cardiolipins undergo remodeling, a process carried out by the enzyme tafazzin. A mutated tafazzin gene disrupts this post-synthetic remodeling and causes Barth syndrome (BTHS), an X-linked human disease (PMID: 16973164). BTHS patients seem to lack acyl specificity and consequently, many potential cardiolipin species can exist (PMID: 16226238).

Reactions
1. NADH + Dihydroxyacetone phosphate + Hydrogen Ion => NAD + Glycerol 3-phosphate; catalyst: Glycerol-3-phosphate dehydrogenase [NAD(+)], cytoplasmic (GPD1)
2. Isotridecanoyl-CoA + Glycerol 3-phosphate => Coenzyme A + LPA(i-13:0/0:0); catalyst: Glycerol-3-phosphate acyltransferase 1, mitochondrial (GPAM)
3. LPA(i-13:0/0:0) + Isohexadecanoyl-CoA => Coenzyme A + PA(i-13:0/i-16:0); catalyst: 1-acyl-sn-glycerol-3-phosphate acyltransferase epsilon (AGPAT5)
4. PA(i-13:0/i-16:0) + Cytidine triphosphate => CDP-DG(i-13:0/i-16:0) + Pyrophosphate; catalyst: Phosphatidate cytidylyltransferase 2 (CDS2); EC 2.7.7.41
5. CDP-DG(i-13:0/i-16:0) + Glycerol 3-phosphate => Cytidine monophosphate + PGP(i-13:0/i-16:0); catalyst: CDP-diacylglycerol--glycerol-3-phosphate 3-phosphatidyltransferase, mitochondrial (PGS1); EC 2.7.8.5
6. Water + PGP(i-13:0/i-16:0) => PG(i-13:0/i-16:0) + Phosphate; catalyst: Phosphatidylglycerophosphatase and protein-tyrosine phosphatase 1 (PTPMT1)
7. PG(i-13:0/i-16:0) + CDP-DG(a-21:0/i-14:0) => Cytidine monophosphate + CL(i-13:0/i-16:0/a-21:0/i-14:0); catalyst: Cardiolipin synthase (CRLS1)

Linked pathways
Glycolysis via Dihydroxyacetone phosphate

Proteins
Phosphatidate cytidylyltransferase 2 (CDS2, O95674); Cardiolipin synthase (CRLS1, Q9UJA2); CDP-diacylglycerol--glycerol-3-phosphate 3-phosphatidyltransferase, mitochondrial (PGS1, Q32NB8); Glycerol-3-phosphate acyltransferase 1, mitochondrial (GPAM, Q9HCL2); Glycerol-3-phosphate dehydrogenase [NAD(+)], cytoplasmic (GPD1, P21695); Phosphatidylglycerophosphatase and protein-tyrosine phosphatase 1 (PTPMT1, Q8WUK0); 1-acyl-sn-glycerol-3-phosphate acyltransferase epsilon (AGPAT5, Q9NUQ2)

Metabolites
CDP-DG(a-21:0/i-14:0); CDP-DG(i-13:0/i-16:0); CL(i-13:0/i-16:0/a-21:0/i-14:0); Coenzyme A; Cytidine monophosphate; Cytidine triphosphate; Dihydroxyacetone phosphate; Glycerol 3-phosphate; Hydrogen Ion; Isohexadecanoyl-CoA; Isotridecanoyl-CoA; LPA(i-13:0/0:0); NAD; NADH; PA(i-13:0/i-16:0); PG(i-13:0/i-16:0); PGP(i-13:0/i-16:0); Phosphate; Pyrophosphate; Water

References
PMID 16678169, PMID 21173190, PMID 22409430, PMID 18238778, PMID 16460752, PMID 24549054, PMID 7772607, PMID 14702039, PMID 17974005